assimilatory sulfate reduction II in an organism or community that the file does not name
Subsystem of Fischerella-sp-NIES-3754 (paromita98/RECONSTRUCTION-OF-GENOME-SCALE-METABOLIC-MODEL), a genome-scale metabolic model of an organism or community that the file does not name. It holds 4 reactions and 2 genes.

1. ATP:sulfate adenylyltransferase (rxn00379_c0), EC 2.7.7.4
   ATP + Sulfate <=> PPi + APS  (cytosol)
   Genes: NZ_AP017305_1_4922326_4921208
   KEGG R00529; MetaNetX MNXR104240

2. AMP,sulfite:glutathione-disulfide oxidoreductase (adenosine-5'-phosphosulfate-forming) (rxn03983_c0), EC 1.8.4.9
   2 GSH + APS => H+ + Oxidized glutathione + AMP + Sulfite  (cytosol)
   KEGG R05717; MetaNetX MNXR100441

3. sulphite reductase (rxn05902_c0), EC 1.8.7.1
   6 H+ + Sulfite + 6 Reducedferredoxin => 3 H2O + H2S + 6 Oxidizedferredoxin  (cytosol)
   Genes: NZ_AP017305_1_2947445_2945892

4. ATP:selenate adenylyltransferase (rxn03373_c0), EC 2.7.7.4
   ATP + Selenate => PPi + H+ + Adenylylselenate  (cytosol)
   Genes: NZ_AP017305_1_4922326_4921208
   KEGG R04929; MetaNetX MNXR109227

Genes: NZ_AP017305_1_4922326_4921208, NZ_AP017305_1_2947445_2945892